One subsystem of kegg_model (ArnaudBelcour/kegg2bipartitegraph), a genome-scale metabolic model of an organism or community that the file does not name: 12 reactions and 5 genes.

1. S-adenosyl-L-methionine:delta-tocotrienol 5-O-methyltransferase
   S-Adenosyl-L-methionine + delta-Tocotrienol → S-Adenosyl-L-homocysteine + beta-Tocotrienol  (cytosol)
   Genes: K05928

2. geranylgeranyl-diphosphate:homogentisate geranylgeranyltransferase
   Geranylgeranyl diphosphate + Homogentisate → Diphosphate + 6-Geranylgeranyl-2-methylbenzene-1,4-diol + CO2  (cytosol)
   Genes: K09833

3. S-adenosyl-L-methionine:6-geranylgeranyl-2-methylbenzene-1,4-diol C3-methyltransferase
   S-Adenosyl-L-methionine + 6-Geranylgeranyl-2-methylbenzene-1,4-diol → S-Adenosyl-L-homocysteine + 6-Geranylgeranyl-2,3-dimethylbenzene-1,4-diol  (cytosol)
   Genes: K12502 or K18534

4. gamma-tocotrienol lyase (decyclizing)
   gamma-Tocotrienol → 6-Geranylgeranyl-2,3-dimethylbenzene-1,4-diol  (cytosol)
   Genes: K09834

5. phytyl-diphosphate:homogentisate phytyltransferase (decarboxylating)
   Phytyl diphosphate + Homogentisate → 2-Methyl-6-phytylquinol + Diphosphate + CO2  (cytosol)
   Genes: K09833

6. S-adenosyl-L-methionine:2-methyl-6-phytyl-1,4-benzoquinol C3-methyltransferase
   2-Methyl-6-phytylquinol + S-Adenosyl-L-methionine → 2,3-Dimethyl-5-phytylquinol + S-Adenosyl-L-homocysteine  (cytosol)
   Genes: K12502 or K18534

7. gamma-tocopherol lyase (decyclizing)
   2,3-Dimethyl-5-phytylquinol → gamma-Tocopherol  (cytosol)
   Genes: K09834

8. S-adenosyl-L-methionine:gamma-tocopherol 5-O-methyltransferase
   S-Adenosyl-L-methionine + gamma-Tocopherol → S-Adenosyl-L-homocysteine + alpha-Tocopherol  (cytosol)
   Genes: K05928

9. delta-tocopherol lyase (decyclizing)
   2-Methyl-6-phytylquinol → delta-Tocopherol  (cytosol)
   Genes: K09834

10. S-adenosyl-L-methionine:delta-tocopherol 5-O-methyltransferase
   delta-Tocopherol + S-Adenosyl-L-methionine → beta-Tocopherol + S-Adenosyl-L-homocysteine  (cytosol)
   Genes: K05928

11. S-adenosyl-L-methionine:gamma-tocotrienol 5-O-methyltransferase
   S-Adenosyl-L-methionine + gamma-Tocotrienol → S-Adenosyl-L-homocysteine + alpha-Tocotrienol  (cytosol)
   Genes: K05928

12. delta-tocotrienol lyase (decyclizing)
   delta-Tocotrienol → 6-Geranylgeranyl-2-methylbenzene-1,4-diol  (cytosol)
   Genes: K09834

Subsystem: Tocopherol/tocotorienol biosynthesis, homogentisate + phytyl/geranylgeranyl-PP => tocopherol/tocotorienol